One subsystem of AGORA2 Lactobacillus paracasei subsp paracasei Lpp49, a genome-scale metabolic model of Lactobacillus paracasei subsp paracasei Lpp49, version 2.01: 5 reactions and 8 genes.
Reactions are grouped by the subsystem they have in other AGORA2 strains.

reaction | equation | compartment | EC | gene rule | PMID
CMP-N-acetylneuraminate:alpha-N-acetylneuraminyl-2,3-beta-D-galactoside alpha-2,8-N-acetylneuraminyltransferase | CMP-N-acetyl-beta-neuraminate(2-) + alpha-N-acetylneuraminosyl-(2->3)-beta-D-galactosyl-(1->4)-beta-D-glucosylceramide(1-) <=> CMP + GD3 + H+ | cytoplasm | - | LPP49_RS09075 | -
CMP-N-acetylneuraminate:alpha-N-acetylneuraminyl-2,3-beta-D-galactoside alpha-2,8-N-acetylneuraminyltransferase | alpha-N-Acetylneuraminyl-2,3-beta-D-galactosyl-R + CMP-N-acetyl-beta-neuraminate(2-) <=> alpha-N-Acetylneuraminyl-2,8-alpha-N-acetylneuraminyl-2,3-beta-D- galactosyl-R + CMP + H+ | cytoplasm | - | LPP49_RS09075 | -
Acylneuraminyl hydrolase | N-acetylneuraminate + GT1b <=> GQ1 + H2O | cytoplasm | - | LPP49_RS10735 or WP_003593085.1 or LPP49_RS06005 or LPP49_RS04200 | -
Acylneuraminyl hydrolase | N-acetylneuraminate + D-galactosyl-N-acylsphingosine + H+ <=> N-Acetylneuraminyl-Galactosylceramide + H2O | cytoplasm | - | LPP49_RS10735 or LPP49_RS06005 or WP_003593085.1 or LPP49_RS04200 | -
D-Galactosyl-N-acetyl-D-galactosaminyl-(N-acetylneuraminyl)-D- galactosyl-D-glucosylceramide galactohydrolase | ganglioside GM1 + H2O <=> N-Acetyl-D-galactosaminyl-1,4-beta-N-acetylneuraminyl-2,3-alpha-D- galactosyl-1,4-beta-D-glucosylceramide + D-Galactose | cytoplasm | - | WP_004559688.1 or WP_012490885.1 or LPP49_RS06935 | -

Subsystem: N-glycan degradation